A KEGG organism pathway
Organism: Yersinia pestis Angola (Prokaryotes > Bacteria > Enterobacteria > Yersinia)
Genes are placed on KEGG's reference pathway by orthology. The organism may not use every step.

[Reactions]
  2,5-Dichloro-carboxymethylenebut-2-en-4-olide => 2,5-Dichloro-4-oxohex-2-enedioate. 2,5-Dichloro-carboxymethylenebut-2-en-4-olide + H2O <=> 2,5-Dichloro-4-oxohex-2-enedioate (R06835, EC 3.1.1.45). Catalysed by carboxymethylenebutenolidase: YpAngola_A3647.
  cis-2-Chloro-4-carboxymethylenebut-2-en-1,4-olide => 2-Chloromaleylacetate. cis-2-Chloro-4-carboxymethylenebut-2-en-1,4-olide + H2O <=> 2-Chloromaleylacetate (R05511, EC 3.1.1.45). Catalysed by carboxymethylenebutenolidase: YpAngola_A3647.
  trans-4-Carboxymethylenebut-2-en-4-olide => 2-Maleylacetate. trans-4-Carboxymethylenebut-2-en-4-olide + H2O <=> 2-Maleylacetate (R06838, EC 3.1.1.45). Catalysed by carboxymethylenebutenolidase: YpAngola_A3647.
  cis-4-Carboxymethylenebut-2-en-4-olide => 2-Maleylacetate. cis-4-Carboxymethylenebut-2-en-4-olide + H2O <=> 2-Maleylacetate (R03893, EC 3.1.1.45). Catalysed by carboxymethylenebutenolidase: YpAngola_A3647.
  Protoanemonin => cis-Acetylacrylate. Protoanemonin + H2O <=> cis-Acetylacrylate (R05510, EC 3.1.1.45). Catalysed by carboxymethylenebutenolidase: YpAngola_A3647.
  2,3,5-Trichlorodienelactone => 2,3,5-Trichloromaleylacetate. 2,3,5-Trichlorodienelactone + H2O <=> 2,3,5-Trichloromaleylacetate (R09136, EC 3.1.1.45). Catalysed by carboxymethylenebutenolidase: YpAngola_A3647.

The pathway described above: Chlorocyclohexane and chlorobenzene degradation - Yersinia pestis Angola
KEGG pathway ypg00361
Class: Metabolism > Xenobiotics biodegradation and metabolism
